Pathway: O-Antigen nucleotide sugar biosynthesis - Pasteurella multocida subsp. multocida 3480
KEGG pathway pul00541
Organism: Pasteurella multocida subsp. multocida 3480 (Prokaryotes > Bacteria > other Gammaproteobacteria > Pasteurella)
Derived from the reference map by orthology, which does not show that the pathway is active here.
Class: Metabolism > Glycan biosynthesis and metabolism

## ADP-LDmanHep biosynthesis, sedoheptulose-7P => ADP-LDmanHep (module M00064, complete in this genome)
1) Sedoheptulose 7-phosphate <=> D-glycero-beta-D-manno-Heptose 7-phosphate (R05645, EC 5.3.1.28). Catalysed by D-sedoheptulose 7-phosphate isomerase: NT08PM_1214.
2) D-glycero-beta-D-manno-Heptose 7-phosphate => D-glycero-beta-D-manno-Heptose 1,7-bisphosphate. ATP + D-glycero-beta-D-manno-Heptose 7-phosphate <=> ADP + D-glycero-beta-D-manno-Heptose 1,7-bisphosphate (R05646, EC 2.7.1.167). Catalysed by D-beta-D-heptose 7-phosphate kinase / D-beta-D-heptose 1-phosphate adenosyltransferase: NT08PM_0374.
3) D-glycero-beta-D-manno-Heptose 1,7-bisphosphate => D-glycero-beta-D-manno-Heptose 1-phosphate. D-glycero-beta-D-manno-Heptose 1,7-bisphosphate + H2O <=> D-glycero-beta-D-manno-Heptose 1-phosphate + Orthophosphate (R05647, EC 3.1.3.82). Catalysed by D-glycero-D-manno-heptose 1,7-bisphosphate phosphatase: NT08PM_2080.
4) D-glycero-beta-D-manno-Heptose 1-phosphate => ADP-D-glycero-beta-D-manno-heptose. ATP + D-glycero-beta-D-manno-Heptose 1-phosphate <=> Diphosphate + ADP-D-glycero-beta-D-manno-heptose (R05644, EC 2.7.7.70). Catalysed by D-beta-D-heptose 7-phosphate kinase / D-beta-D-heptose 1-phosphate adenosyltransferase: NT08PM_0374.
5) ADP-D-glycero-beta-D-manno-heptose <=> ADP-L-glycero-beta-D-manno-heptose (R05176, EC 5.1.3.20). Catalysed by ADP-L-glycero-D-manno-heptose 6-epimerase: NT08PM_2115.

## CMP-KDO biosynthesis, ribulose-5P => CMP-KDO (module M00063, complete in this genome)
1) D-Ribulose 5-phosphate <=> D-Arabinose 5-phosphate. D-Arabinose 5-phosphate <=> D-Ribulose 5-phosphate (R01530, EC 5.3.1.13). Catalysed by arabinose-5-phosphate isomerase: NT08PM_0780.
2) D-Arabinose 5-phosphate => 3-Deoxy-D-manno-octulosonate 8-phosphate. 3-Deoxy-D-manno-octulosonate 8-phosphate + Orthophosphate <=> Phosphoenolpyruvate + D-Arabinose 5-phosphate + H2O (R03254, EC 2.5.1.55). Catalysed by 2-dehydro-3-deoxyphosphooctonate aldolase (KDO 8-P synthase): NT08PM_0742.
3) 3-Deoxy-D-manno-octulosonate 8-phosphate => 3-Deoxy-D-manno-octulosonate. 3-Deoxy-D-manno-octulosonate 8-phosphate + H2O <=> 3-Deoxy-D-manno-octulosonate + Orthophosphate (R03350, EC 3.1.3.45). Catalysed by 3-deoxy-D-manno-octulosonate 8-phosphate phosphatase (KDO 8-P phosphatase): NT08PM_0781.
4) 3-Deoxy-D-manno-octulosonate => CMP-3-deoxy-D-manno-octulosonate. CTP + 3-Deoxy-D-manno-octulosonate <=> Diphosphate + CMP-3-deoxy-D-manno-octulosonate (R03351, EC 2.7.7.38). Catalysed by 3-deoxy-manno-octulosonate cytidylyltransferase (CMP-KDO synthetase): NT08PM_0400.

## UDP-L-FucNAc biosynthesis, UDP-GlcNAc => UDP-L-FucNAc (module M00923, complete in this genome)
1) UDP-N-acetyl-alpha-D-glucosamine => UDP-2-acetamido-2,6-dideoxy-beta-L-arabino-hexos-4-ulose. UDP-N-acetyl-alpha-D-glucosamine <=> UDP-2-acetamido-2,6-dideoxy-beta-L-arabino-hexos-4-ulose + H2O (R09697, EC 4.2.1.115). Catalysed by UDP-N-acetylglucosamine 4,6-dehydratase: NT08PM_0220.
2) UDP-2-acetamido-2,6-dideoxy-beta-L-arabino-hexos-4-ulose <=> UDP-2-acetamido-2,6-dideoxy-beta-L-lyxo-4-hexulose (R12553, EC 1.1.1.367). Catalysed by UDP-2-acetamido-2,6-beta-L-arabino-hexul-4-ose reductase: NT08PM_0219.
3) UDP-2-acetamido-2,6-dideoxy-beta-L-lyxo-4-hexulose => UDP-2-acetamido-2,6-dideoxy-beta-L-talose. UDP-2-acetamido-2,6-dideoxy-beta-L-lyxo-4-hexulose + NADPH + H+ <=> UDP-2-acetamido-2,6-dideoxy-beta-L-talose + NADP+ (R12552, EC 1.1.1.367). Catalysed by UDP-2-acetamido-2,6-beta-L-arabino-hexul-4-ose reductase: NT08PM_0219.
4) UDP-2-acetamido-2,6-dideoxy-beta-L-talose <=> UDP-N-acetyl-beta-L-fucosamine (R10676, EC 5.1.3.28). Catalysed by UDP-N-acetyl-L-fucosamine synthase: NT08PM_0218.

## GDP-DDmanHep biosynthesis, sedoheptulose-7P => GDP-DDmanHep (module M01028, partly present)
1) Sedoheptulose 7-phosphate <=> D-glycero-alpha-D-manno-Heptose 7-phosphate (R09769, EC 5.3.1.28). Catalysed by D-sedoheptulose 7-phosphate isomerase: NT08PM_1214.
2) D-glycero-alpha-D-manno-Heptose 7-phosphate => D-glycero-alpha-D-manno-Heptose 1,7-bisphosphate. Reaction R09770. No gene is listed for this step.
3) D-glycero-alpha-D-manno-Heptose 1,7-bisphosphate => D-glycero-alpha-D-manno-Heptose 1-phosphate. D-glycero-alpha-D-manno-Heptose 1,7-bisphosphate + H2O <=> D-glycero-alpha-D-manno-Heptose 1-phosphate + Orthophosphate (R09771, EC 3.1.3.83). Catalysed by D-glycero-D-manno-heptose 1,7-bisphosphate phosphatase: NT08PM_2080.
4) D-glycero-alpha-D-manno-Heptose 1-phosphate => GDP-D-glycero-alpha-D-manno-heptose. Reaction R09772. No gene is listed for this step.

## UDP-GalNAcA biosynthesis, UDP-GlcNAc => UDP-GalNAcA (module M01036, partly present)
1) UDP-N-acetyl-alpha-D-glucosamine => UDP-N-acetyl-2-amino-2-deoxy-D-glucuronate. UDP-N-acetyl-alpha-D-glucosamine + 2 NAD+ + H2O <=> UDP-N-acetyl-2-amino-2-deoxy-D-glucuronate + 2 NADH + 2 H+ (R00421, EC 1.1.1.136). Catalysed by UDP-N-acetyl-D-glucosamine/UDP-N-acetyl-D-galactosamine dehydrogenase: NT08PM_0224.
2) UDP-N-acetyl-2-amino-2-deoxy-D-glucuronate <=> UDP-N-acetyl-D-galactosaminuronic acid. Reaction R08706. No gene is listed for this step.
3) From the substrate of step 1: UDP-N-acetyl-alpha-D-glucosamine => UDP-N-acetyl-D-galactosamine. Reaction R00418. No gene is listed for this step.
4) UDP-N-acetyl-D-galactosamine => UDP-N-acetyl-D-galactosaminuronic acid. UDP-N-acetyl-D-galactosamine + 2 NAD+ + H2O <=> UDP-N-acetyl-D-galactosaminuronic acid + 2 NADH + 2 H+ (R06894, EC 1.1.1.-). Catalysed by UDP-N-acetyl-D-glucosamine/UDP-N-acetyl-D-galactosamine dehydrogenase: NT08PM_0224.

## Further reactions
  UDP-glucose => UDP-glucuronate. UDP-glucose + H2O + 2 NAD+ <=> UDP-glucuronate + 2 NADH + 2 H+ (R00286, EC 1.1.1.22). Catalysed by UDPglucose 6-dehydrogenase: NT08PM_0487.
  N-Acetyl-D-mannosamine => N-Acetyl-D-mannosamine 6-phosphate. ATP + N-Acetyl-D-mannosamine <=> ADP + N-Acetyl-D-mannosamine 6-phosphate (R02705, EC 2.7.1.60). Catalysed by N-acylmannosamine kinase: NT08PM_2049.
  N-Acetylneuraminate <=> CMP-N-acetylneuraminate. CTP + N-Acetylneuraminate <=> Diphosphate + CMP-N-acetylneuraminate (R01117, EC 2.7.7.43). Catalysed by N-acylneuraminate cytidylyltransferase: NT08PM_1145.
  dTDP-glucose => dTDP-4-oxo-6-deoxy-D-glucose. dTDP-glucose <=> dTDP-4-oxo-6-deoxy-D-glucose + H2O (R06513, EC 4.2.1.46). Catalysed by dTDP-glucose 4,6-dehydratase: NT08PM_0196.
  N-Glycoloyl-neuraminate <=> CMP-N-glycoloylneuraminate. CTP + N-Glycoloyl-neuraminate <=> Diphosphate + CMP-N-glycoloylneuraminate (R04215, EC 2.7.7.43). Catalysed by N-acylneuraminate cytidylyltransferase: NT08PM_1145.
  N-Acetylneuraminate => N-Acetyl-D-mannosamine. N-Acetylneuraminate <=> N-Acetyl-D-mannosamine + Pyruvate (R01811, EC 4.1.3.3). Catalysed by N-acetylneuraminate lyase: NT08PM_2052.
  D-Glucose 1-phosphate <=> UDP-glucose. UTP + D-Glucose 1-phosphate <=> Diphosphate + UDP-glucose (R00289, EC 2.7.7.9). Catalysed by UTP--glucose-1-phosphate uridylyltransferase: NT08PM_2176.
  N-Acetyl-alpha-D-glucosamine 1-phosphate => UDP-N-acetyl-alpha-D-glucosamine. UTP + N-Acetyl-alpha-D-glucosamine 1-phosphate <=> Diphosphate + UDP-N-acetyl-alpha-D-glucosamine (R00416, EC 2.7.7.23). Catalysed by bifunctional UDP-N-acetylglucosamine pyrophosphorylase / glucosamine-1-phosphate N-acetyltransferase: NT08PM_1589.

## Compounds on the reference map, across all species
UDP-glucose; UDP-N-acetyl-alpha-D-glucosamine; GDP-mannose; D-Glucose 1-phosphate; CMP-N-acetylneuraminate; UDP-glucuronate; D-Ribulose 5-phosphate; UDP-N-acetyl-D-galactosamine; N-Acetylneuraminate; D-Mannose 6-phosphate; GDP-L-fucose; CDP-glucose; D-Mannose 1-phosphate; N-Acetyl-D-mannosamine; dTDP-4-dehydro-beta-L-rhamnose; dTDP-glucose; Ferricytochrome b5; Ferrocytochrome b5; D-Arabinose 5-phosphate; UDP-N-acetyl-D-mannosamine; 3-Deoxy-D-manno-octulosonate; CDP-4-dehydro-6-deoxy-D-glucose; GDP-4-dehydro-6-deoxy-D-mannose; CDP-abequose; UDP-L-rhamnose; UDP-L-iduronate; GDP-6-deoxy-D-talose; GDP-6-deoxy-D-mannose; dTDP-6-deoxy-beta-L-talose; dTDP-L-rhamnose; N-Glycoloyl-neuraminate; CDP-3,6-dideoxy-D-glucose; CDP-3,6-dideoxy-D-mannose; CMP-N-glycoloylneuraminate; UDP-4-dehydro-6-deoxy-D-glucose; CMP-3-deoxy-D-manno-octulosonate; N-Acetyl-D-mannosamine 6-phosphate; dTDP-4-amino-4,6-dideoxy-D-glucose; CDP-4-dehydro-3,6-dideoxy-D-glucose; dTDP-4-amino-4,6-dideoxy-D-galactose; 3-Deoxy-D-manno-octulosonate 8-phosphate; N-Acetyl-alpha-D-glucosamine 1-phosphate; UDP-N-acetyl-2-amino-2-deoxy-D-glucuronate; UDP-2-acetamido-4-dehydro-2,6-dideoxyglucose; UDP-2-acetamido-4-amino-2,4,6-trideoxy-alpha-D-glucose; Sedoheptulose 7-phosphate; dTDP-4-acetamido-4,6-dideoxy-D-glucose; UDP-N-acetyl-D-mannosaminouronate; N-Acetylneuraminate 9-phosphate; ADP-D-glycero-beta-D-manno-heptose; ADP-L-glycero-beta-D-manno-heptose; dTDP-D-fucose; D-glycero-beta-D-manno-Heptose 7-phosphate; D-glycero-beta-D-manno-Heptose 1-phosphate; D-glycero-beta-D-manno-Heptose 1,7-bisphosphate; dTDP-4-oxo-6-deoxy-D-glucose; dTDP-3-oxo-6-deoxy-D-glucose; dTDP-3-amino-3,6-dideoxy-D-glucose; UDP-N-acetyl-D-galactosaminuronic acid; UDP-L-Ara4N; UDP-L-Ara4FN; UDP-L-Ara4O; Undecaprenyl phosphate alpha-L-Ara4FN; Undecaprenyl phosphate alpha-L-Ara4N; CDP-4-dehydro-3,6-dideoxy-D-glucose epimer; CDP-ascarylose; UDP-4-keto-rhamnose; UDP-2,3-diacetamido-2,3-dideoxy-alpha-D-glucuronate; UDP-2,3-diacetamido-2,3-dideoxy-alpha-D-mannuronate; UDP-2-acetamido-2,6-dideoxy-beta-L-arabino-hexos-4-ulose; D-glycero-alpha-D-manno-Heptose 7-phosphate; D-glycero-alpha-D-manno-Heptose 1,7-bisphosphate; D-glycero-alpha-D-manno-Heptose 1-phosphate; GDP-D-glycero-alpha-D-manno-heptose; dTDP-3-amino-3,6-dideoxy-alpha-D-galactopyranose; dTDP-3-dehydro-6-deoxy-alpha-D-galactopyranose; UDP-4-amino-4,6-dideoxy-N-acetyl-beta-L-altrosamine; UDP-2,4-bis(acetamido)-2,4,6-trideoxy-beta-L-altropyranose; 2,4-Bis(acetamido)-2,4,6-trideoxy-beta-L-altropyranose; Pseudaminic acid; CMP-pseudaminic acid; dTDP-3-acetamido-3,6-dideoxy-alpha-D-galactopyranose; UDP-N,N'-diacetylbacillosamine; UDP-2-acetamido-3-amino-2,3-dideoxy-alpha-D-glucuronate; UDP-2-acetamido-2-deoxy-alpha-D-ribo-hex-3-uluronate; dTDP-4-acetamido-4,6-dideoxy-alpha-D-galactose; N,N'-Diacetyllegionaminate; CMP-N,N'-diacetyllegionaminate; 2,4-Diacetamido-2,4,6-trideoxy-D-mannopyranose; GDP-4-dehydro-3,6-dideoxy-alpha-D-mannose; GDP-beta-L-colitose; GDP-4-amino-4,6-dideoxy-alpha-D-mannose; GDP-4-acetamido-4,6-dideoxy-alpha-D-mannose; dTDP-alpha-D-fucofuranose; UDP-2-acetamido-2,6-dideoxy-beta-L-talose; UDP-2-acetamido-2,6-dideoxy-beta-L-lyxo-4-hexulose; UDP-N-acetyl-beta-L-fucosamine; 3-Deoxy-D-glycero-D-galacto-non-2-ulopyranosonate; 3-Deoxy-D-glycero-D-galacto-non-2-ulopyranosonate 9-phosphate; CMP-3-deoxy-D-glycero-D-galacto-non-2-ulopyranosonate; UDP-2-acetamido-2-deoxy-alpha-D-galacturonamide; UDP-2,3-dideoxy-2-acetamido-3-acetamidino-alpha-D-mannuronic acid; UDP-2-acetamido-4-(D-alanylamino)-2,4,6-trideoxy-alpha-D-glucopyranose; UDP-2-acetamido-4-(D-alanylamino)-2,4,6-trideoxy-alpha-D-mannopyranose; 2-Acetamido-4-(D-alanylamino)-2,4,6-trideoxy-D-mannopyranose; 5-N-Acetyl-7-N-(D-alanyl)-legionaminic acid; CMP-5-N-acetyl-7-N-(D-alanyl)-legionaminic acid; UDP-2,4-diacetamido-2,4,6-trideoxy-beta-L-idose; UDP-2,4-diacetamido-2,4,6-trideoxy-beta-L-gulose; 2,4-Diacetamido-2,4,6-trideoxy-beta-L-gulose; 5,7-Diacetamido-3,5,7,9-tetradeoxy-L-glycero-D-galacto-non-2-ulosonic acid; CMP-5,7-diacetamido-3,5,7,9-tetradeoxy-L-glycero-D-galacto-non-2-ulosonic acid; dTDP-3-acetamido-3,6-dideoxy-alpha-D-glucose; UDP-2-acetamido-2,6-dideoxy-alpha-D-galactose; UDP-2-acetamido-2,6-dideoxy-alpha-D-glucose; UDP-2,6-dideoxy-2-acetamidino-beta-L-galactose; UDP-4-amino-4,6-dideoxy-N-acetyl-beta-L-idosamine; GDP-N-formyl-alpha-D-perosamine; UDP-2-acetamido-4-amino-2,4,6-trideoxy-D-galactose; UDP-2-acetamido-2-deoxy-L-altruronic acid; UDP-N-acetyl-alpha-D-xylosamine; UDP-yelosamine

## Modules complete in this genome
  CMP-KDO biosynthesis, ribulose-5P => CMP-KDO (M00063)
  ADP-LDmanHep biosynthesis, sedoheptulose-7P => ADP-LDmanHep (M00064)
  UDP-L-FucNAc biosynthesis, UDP-GlcNAc => UDP-L-FucNAc (M00923)

## Related pathways
  Pentose phosphate pathway; Fructose and mannose metabolism; Amino sugar and nucleotide sugar metabolism; Lipopolysaccharide biosynthesis
